Alanine, aspartate and glutamate metabolism in Lactiplantibacillus pentosus DSM 20314
Subsystem of Lactobacillus pentosus DSM 20314 (Tjmoutinho/Lactobacillus), a genome-scale metabolic model of Lactiplantibacillus pentosus DSM 20314. It holds 13 reactions and 17 genes.
The model file names no subsystems; reactions are grouped by the subsystem or pathway that their identifiers have in BiGG, VMH, KEGG or MetaCyc, so a group may be only a fragment of its pathway.

reaction | equation | compartment | EC | gene rule | PMID
rxn00509_c: Succinate-semialdehyde:NADP+ oxidoreductase | H2O + NADP + 4-Oxobutanoate => NADPH + Succinate + 2 H+ | cytosol | 1.2.1.16, 1.2.1.79 | 1423791_._3_._peg_._589 | -
rxn00345_c: N-Acetyl-L-aspartate amidohydrolase | H2O + N-Acetyl-L-aspartate <=> Acetate + L-Aspartate | cytosol | 3.5.1.15 | 1423791_._3_._peg_._2498 | -
rxn00416_c: L-aspartate:L-glutamine amido-ligase (AMP-forming) | H2O + ATP + L-Aspartate + L-Glutamine => PPi + AMP + L-Glutamate + 2 H+ + L-Asparagine | cytosol | 6.3.5.4 | 1423791_._3_._peg_._218 | -
rxn00187_c: L-Glutamate:ammonia ligase (ADP-forming) | ATP + NH3 + L-Glutamate => ADP + Phosphate + L-Glutamine + H+ | cytosol | 6.3.1.2 | 1423791_._3_._peg_._2287 | -
rxn00184_c: L-Glutamate:NADP+ oxidoreductase (deaminating) | H2O + NADP + L-Glutamate <=> NADPH + NH3 + 2-Oxoglutarate + H+ | cytosol | 1.4.1.3, 1.4.1.4 | 1423791_._3_._peg_._33 | -
rxn00260_c: L-Aspartate:2-oxoglutarate aminotransferase | 2-Oxoglutarate + L-Aspartate <=> L-Glutamate + Oxaloacetate | cytosol | 2.6.1.1 | 1423791_._3_._peg_._1043 or 1423791_._3_._peg_._1967 or 1423791_._3_._peg_._2106 or 1423791_._3_._peg_._2108 or 1423791_._3_._peg_._2360 or 1423791_._3_._peg_._2557 | -
rxn00342_c: L-Asparagine amidohydrolase | H2O + L-Asparagine => NH3 + L-Aspartate | cytosol | 3.5.1.1, 3.5.1.38 | 1423791_._3_._peg_._2609 | -
rxn00340_c: L-Aspartate:ammonia ligase (AMP-forming) | ATP + NH3 + L-Aspartate => PPi + AMP + 2 H+ + L-Asparagine | cytosol | 6.3.1.1, 6.3.5.4 | 1423791_._3_._peg_._248 | -
rxn01434_c: L-Citrulline:L-aspartate ligase (AMP-forming) | ATP + L-Aspartate + Citrulline <=> PPi + AMP + 2 H+ + L-Argininosuccinate | cytosol | 6.3.4.5 | 1423791_._3_._peg_._2780 | -
rxn00802_c: 2-(Nomega-L-arginino)succinate arginine-lyase (fumarate-forming) | L-Argininosuccinate <=> L-Arginine + Fumarate | cytosol | 4.3.2.1 | 1423791_._3_._peg_._2781 | -
rxn00347_c: L-Aspartate ammonia-lyase | L-Aspartate <=> NH3 + Fumarate | cytosol | 3.5.1.38, 4.3.1.1 | 1423791_._3_._peg_._992 | -
rxn00508_c: Succinate-semialdehyde:NAD+ oxidoreductase | H2O + NAD + 4-Oxobutanoate => NADH + Succinate + 2 H+ | cytosol | 1.2.1.16, 1.2.1.24 | 1423791_._3_._peg_._589 | -
rxn00113_c: Carbon-dioxide:ammonia ligase (ADP-forming,carbamate-phosphorylating) | H2O + 2 ATP + CO2 + NH3 <=> 2 ADP + Phosphate + 3 H+ + Carbamoylphosphate | cytosol | 6.3.4.16, 6.3.4.16- | 1423791_._3_._peg_._2943 | -